One subsystem of Enterobacter-Hormaechei (paromita98/RECONSTRUCTION-OF-GENOME-SCALE-METABOLIC-MODEL), a genome-scale metabolic model of Enterobacter hormaechei: 86 reactions and 11 genes.

reaction | equation | compartment | EC | gene rule | PMID
Butanoate:CoA ligase (AMP-forming) | ATP + CoA + Butyrate => PPi + H+ + AMP + Butyryl-CoA | cytosol | 6.2.1.3 | - | -
Palmitate:CoA ligase (AMP-forming) | ATP + CoA + Palmitate => PPi + H+ + AMP + Palmitoyl-CoA | cytosol | 6.2.1.3 | - | -
FACOAL140(ISO) | ATP + CoA + fa1 => PPi + AMP + fa1coa | cytosol | 6.2.1.3 | - | -
FACOAL150(anteiso) | ATP + CoA + fa4 => PPi + AMP + fa4coa | cytosol | 6.2.1.3 | - | -
FACOAL150(ISO) | ATP + CoA + fa3 => PPi + AMP + fa3coa | cytosol | 6.2.1.3 | - | -
FACOAL160(ISO) | ATP + CoA + fa6 => PPi + AMP + fa6coa | cytosol | 6.2.1.3 | - | -
FACOAL170(anteiso) | ATP + CoA + fa12 => PPi + AMP + fa12coa | cytosol | 6.2.1.3 | - | -
FACOAL170(ISO) | ATP + CoA + fa11 => PPi + AMP + fa11coa | cytosol | 6.2.1.3 | - | -
(3R)-3-Hydroxybutanoyl-[acyl-carrier-protein] hydro-lyase | (R)-3-Hydroxybutanoyl-[acyl-carrier protein] => H2O + But-2-enoyl-[acyl-carrier protein] | cytosol | 4.2.1.59, 4.2.1.58, 4.2.1.60, 4.2.1.61 | NZ_CP035385_1_1605070_1604555 or NZ_CP035385_1_828106_828558 | -
3-hydroxyacyl-[acyl-carrier-protein] dehydratase (n-C4:0) | (R)-3-Hydroxyacyl-[acyl-carrier protein] <=> H2O + But-2-enoyl-[acyl-carrier protein] | cytosol | 4.2.1.59, 4.2.1.58, 4.2.1.60, 4.2.1.61 | NZ_CP035385_1_1605070_1604555 or NZ_CP035385_1_828106_828558 | -
(3R)-3-Hydroxybutanoyl-[acyl-carrier-protein] hydro-lyase | D-3-Hydroxyhexanoyl-[acp] <=> H2O + (2E)-Hexenoyl-[acp] | cytosol | 4.2.1.59, 4.2.1.58, 4.2.1.60, 4.2.1.61 | NZ_CP035385_1_1605070_1604555 or NZ_CP035385_1_2785004_2783322 or NZ_CP035385_1_828106_828558 | -
Hexanoyl-[acyl-carrier protein]:oxoacyl- and enoyl-reducing and thioester-hydrolysing) | H+ + NADPH + (2E)-Hexenoyl-[acp] => NADP + Hexanoyl-ACP | cytosol | 2.3.1.86, 2.3.1.85 | NZ_CP035385_1_2596320_2597096 or NZ_CP035385_1_2785004_2783322 | -
hexanoyl-[acyl-carrier protein]:malonyl-[acyl-carrier-protein] C-acyltransferase (decarboxylating) | H+ + Hexanoyl-ACP + Malonyl-acyl-carrierprotein- => CO2 + 3-oxooctanoyl-acp + ACP | cytosol | 2.3.1.179, 2.3.1.41 | NZ_CP035385_1_1709717_1710667 or NZ_CP035385_1_1712845_1714083 or NZ_CP035385_1_2785004_2783322 or NZ_CP035385_1_3328157_3326952 or NZ_CP035385_1_4512008_4513222 | -
(3R)-3-Hydroxyoctanoyl-[acyl-carrier-protein]:NADP+ oxidoreductase | NADP + (R)-3-Hydroxyoctanoyl-[acyl-carrier protein] <=> H+ + NADPH + 3-oxooctanoyl-acp | cytosol | 1.1.1.100 | NZ_CP035385_1_1711628_1712359 or NZ_CP035385_1_2785004_2783322 | -
(3R)-3-Hydroxypalmitoyl-[acyl-carrier-protein] hydro-lyase | R-3-hydroxypalmitoyl-acyl-carrierprotein- <=> H2O + (2E)-Hexadecenoyl-[acp] | cytosol | 4.2.1.59, 4.2.1.58, 4.2.1.60, 4.2.1.61 | NZ_CP035385_1_1605070_1604555 or NZ_CP035385_1_2785004_2783322 or NZ_CP035385_1_828106_828558 | -
trans hexadecenoyl-[acp] reductase (NADPH, B-specific) | H+ + NADPH + (2E)-Hexadecenoyl-[acp] <=> NADP + Palmitoyl-ACP | cytosol | 1.3.1.39, 1.3.1.10 | NZ_CP035385_1_2596320_2597096 | -
3-oxoacyl-[acyl-carrier-protein] synthase (n-C18:0) | H+ + Malonyl-acyl-carrierprotein- + Palmitoyl-ACP => CO2 + ACP + 3-Oxooctadecanoyl-[acyl-carrier protein] | cytosol | 2.3.1.179, 2.3.1.41 | NZ_CP035385_1_1712845_1714083 or NZ_CP035385_1_3328157_3326952 or NZ_CP035385_1_4512008_4513222 | -
3-oxoacyl-[acyl-carrier-protein] reductase (n-C18:0) | H+ + NADPH + 3-Oxooctadecanoyl-[acyl-carrier protein] <=> NADP + R-3-Hydroxyoctadecanoyl-acyl-carrierprotein- | cytosol | 1.1.1.100 | NZ_CP035385_1_1711628_1712359 | -
3-hydroxyacyl-[acyl-carrier-protein] dehydratase (n-C18:0) | R-3-Hydroxyoctadecanoyl-acyl-carrierprotein- => H2O + trans-octadec-2-enoyl-[acyl-carrier protein] | cytosol | 4.2.1.59, 4.2.1.58, 4.2.1.60, 4.2.1.61 | NZ_CP035385_1_1605070_1604555 or NZ_CP035385_1_828106_828558 | -
(3R)-3-Hydroxybutanoyl-[acyl-carrier-protein] hydro-lyase | (R)-3-Hydroxyoctanoyl-[acyl-carrier protein] => H2O + (2E)-Octenoyl-[acp] | cytosol | 4.2.1.59, 4.2.1.58, 4.2.1.60, 4.2.1.61 | NZ_CP035385_1_1605070_1604555 or NZ_CP035385_1_2785004_2783322 or NZ_CP035385_1_828106_828558 | -
Octanoyl-[acyl-carrier protein]:malonyl-CoA C-acyltransferase(decarboxylating, oxoacyl- and enoyl-reducing and thioester-hydrolysing) | H+ + NADPH + (2E)-Octenoyl-[acp] => NADP + Octanoyl-ACP | cytosol | 2.3.1.86, 2.3.1.85 | NZ_CP035385_1_2596320_2597096 or NZ_CP035385_1_2785004_2783322 | -
Octanoyl-[acyl-carrier protein]:malonyl-[acyl-carrier-protein] C-acyltransferase (decarboxylating) | H+ + Octanoyl-ACP + Malonyl-acyl-carrierprotein- => CO2 + 3-oxodecanoyl-acp + ACP | cytosol | 2.3.1.179, 2.3.1.41 | NZ_CP035385_1_1709717_1710667 or NZ_CP035385_1_1712845_1714083 or NZ_CP035385_1_2785004_2783322 or NZ_CP035385_1_3328157_3326952 or NZ_CP035385_1_4512008_4513222 | -
(3R)-3-Hydroxydecanoyl-[acyl-carrier-protein]:NADP+ oxidoreductase | H+ + NADPH + 3-oxodecanoyl-acp => NADP + (R)-3-Hydroxydecanoyl-[acyl-carrier protein] | cytosol | 1.1.1.100 | NZ_CP035385_1_1711628_1712359 or NZ_CP035385_1_2785004_2783322 | -
(3R)-3-Hydroxybutanoyl-[acyl-carrier-protein] hydro-lyase | (R)-3-Hydroxydecanoyl-[acyl-carrier protein] <=> H2O + (2E)-Decenoyl-[acp] | cytosol | 4.2.1.59, 4.2.1.58, 4.2.1.60, 4.2.1.61 | NZ_CP035385_1_1605070_1604555 or NZ_CP035385_1_2785004_2783322 or NZ_CP035385_1_828106_828558 | -
fatty-acyl-ACP hydrolase | H2O + Octanoyl-ACP => H+ + ACP + octanoate | cytosol | 3.1.2.14 | NZ_CP035385_1_1106797_1106177 | -
octanoyl-CoA ligase | ATP + CoA + octanoate => PPi + H+ + AMP + Octanoyl-CoA | cytosol | 6.2.1.3 | - | -
(3R)-3-Hydroxypalmitoyl-[acyl-carrier-protein] hydro-lyase | HMA <=> H2O + (2E)-Tetradecenoyl-[acp] | cytosol | 4.2.1.59, 4.2.1.58, 4.2.1.60, 4.2.1.61 | NZ_CP035385_1_1605070_1604555 or NZ_CP035385_1_2785004_2783322 or NZ_CP035385_1_828106_828558 | -
(3R)-3-Hydroxypalmitoyl-[acyl-carrier-protein]:NADP+ oxidoreductase | NADP + R-3-hydroxypalmitoyl-acyl-carrierprotein- <=> H+ + NADPH + 3-oxohexadecanoyl-acp | cytosol | 1.1.1.100 | NZ_CP035385_1_1711628_1712359 or NZ_CP035385_1_2785004_2783322 | -
(3R)-3-Hydroxyhexanoyl-[acyl-carrier-protein]:NADP+ oxidoreductase | NADP + D-3-Hydroxyhexanoyl-[acp] <=> H+ + NADPH + 3-Oxohexanoyl-[acp] | cytosol | 1.1.1.100 | NZ_CP035385_1_1711628_1712359 or NZ_CP035385_1_2785004_2783322 | -
(3R)-3-Hydroxybutanoyl-[acyl-carrier protein]:NADP+ oxidoreductase | NADP + (R)-3-Hydroxybutanoyl-[acyl-carrier protein] <=> H+ + NADPH + Acetoacetyl-ACP | cytosol | 1.1.1.100 | NZ_CP035385_1_1711628_1712359 or NZ_CP035385_1_2785004_2783322 | -
(3R)-3-Hydroxydodecanoyl-[acyl-carrier-protein]:NADP+ oxidoreductase | NADP + D-3-Hydroxydodecanoyl-[acp] <=> H+ + NADPH + 3-oxododecanoyl-acp | cytosol | 1.1.1.100 | NZ_CP035385_1_1711628_1712359 or NZ_CP035385_1_2785004_2783322 | -
(3R)-3-Hydroxytetradecanoyl-[acyl-carrier-protein]:NADP+ oxidoreductase | NADP + HMA <=> H+ + NADPH + 3-oxotetradecanoyl-acp | cytosol | 1.1.1.100 | NZ_CP035385_1_1711628_1712359 or NZ_CP035385_1_2785004_2783322 | -
Tetradecanoyl-[acyl-carrier protein]:malonyl-[acyl-carrier-protein] C-acyltransferase (decarboxylating) | H+ + Myristoyl-ACP + Malonyl-acyl-carrierprotein- => CO2 + 3-oxohexadecanoyl-acp + ACP | cytosol | 2.3.1.179, 2.3.1.41 | NZ_CP035385_1_1709717_1710667 or NZ_CP035385_1_1712845_1714083 or NZ_CP035385_1_2785004_2783322 or NZ_CP035385_1_3328157_3326952 or NZ_CP035385_1_4512008_4513222 | -
butyryl-[acyl-carrier protein]:malonyl-[acyl-carrier-protein] C-acyltransferase (decarboxylating) | H+ + Butyryl-ACP + Malonyl-acyl-carrierprotein- => CO2 + 3-Oxohexanoyl-[acp] + ACP | cytosol | 2.3.1.179, 2.3.1.41 | NZ_CP035385_1_1709717_1710667 or NZ_CP035385_1_1712845_1714083 or NZ_CP035385_1_2785004_2783322 or NZ_CP035385_1_3328157_3326952 or NZ_CP035385_1_4512008_4513222 | -
Acyl-[acyl-carrier-protein]:malonyl-[acyl-carrier-protein] C-acyltransferase (decarboxylating) | H+ + Malonyl-acyl-carrierprotein- + Acetyl-ACP => CO2 + Acetoacetyl-ACP + ACP | cytosol | 2.3.1.179, 2.3.1.41 | NZ_CP035385_1_1709717_1710667 or NZ_CP035385_1_1712845_1714083 or NZ_CP035385_1_2785004_2783322 or NZ_CP035385_1_3328157_3326952 or NZ_CP035385_1_4512008_4513222 | -
Decanoyl-[acyl-carrier protein]:malonyl-[acyl-carrier-protein] C-acyltransferase (decarboxylating) | H+ + Decanoyl-ACP + Malonyl-acyl-carrierprotein- => CO2 + 3-oxododecanoyl-acp + ACP | cytosol | 2.3.1.179, 2.3.1.41 | NZ_CP035385_1_1709717_1710667 or NZ_CP035385_1_1712845_1714083 or NZ_CP035385_1_2785004_2783322 or NZ_CP035385_1_3328157_3326952 or NZ_CP035385_1_4512008_4513222 | -
Dodecanoyl-[acyl-carrier protein]: malonyl-CoA C-acyltransferase(decarboxylating, oxoacyl- and enoyl-reducing and thioester-hydrolysing) | H+ + NADPH + (2E)-Dodecenoyl-[acp] => NADP + Dodecanoyl-ACP | cytosol | 2.3.1.86, 2.3.1.85 | NZ_CP035385_1_2596320_2597096 or NZ_CP035385_1_2785004_2783322 | -
dodecanoyl-[acyl-carrier-protein]:malonyl-[acyl-carrier-protein] C-acyltransferase (decarboxylating) | H+ + Dodecanoyl-ACP + Malonyl-acyl-carrierprotein- => CO2 + 3-oxotetradecanoyl-acp + ACP | cytosol | 2.3.1.179, 2.3.1.41 | NZ_CP035385_1_1709717_1710667 or NZ_CP035385_1_1712845_1714083 or NZ_CP035385_1_2785004_2783322 or NZ_CP035385_1_3328157_3326952 or NZ_CP035385_1_4512008_4513222 | -
Dodecanoyl-[acyl-carrier-protein] hydrolase | H2O + Dodecanoyl-ACP => H+ + ACP + ddca | cytosol | 3.1.2.14 | NZ_CP035385_1_1099935_1097443 or NZ_CP035385_1_1106797_1106177 | -
acyl-coenzyme A ligase | ATP + CoA + ddca => PPi + H+ + AMP + Lauroyl-CoA | cytosol | 6.2.1.3 | - | -
Acyl-[acyl-carrier protein]:NADP+ oxidoreductase (A-specific) | H+ + NADPH + trans-2,3-Dehydroacyl-[acyl-carrier protein] => NADP + Acyl-[acyl-carrier protein] | cytosol | 1.3.1.39, 1.3.1.10 | NZ_CP035385_1_2596320_2597096 | -
(3R)-3-Hydroxypalmitoyl-[acyl-carrier protein] hydro-lyase | R-3-hydroxypalmitoyl-acyl-carrierprotein- <=> H2O + 2-Hexadecenoyl-[acyl-carrier protein] | cytosol | 4.2.1.59, 4.2.1.58, 4.2.1.60, 4.2.1.61 | NZ_CP035385_1_1605070_1604555 or NZ_CP035385_1_828106_828558 | -
3-oxoacyl-[acyl-carrier-protein] synthase (n-C12:1) | H+ + Malonyl-acyl-carrierprotein- + cis-dec-3-enoyl-[acyl-carrier protein] => CO2 + ACP + 3-oxo-cis-dodec-5-enoyl-[acyl-carrier protein] | cytosol | 2.3.1.179, 2.3.1.41 | NZ_CP035385_1_1712845_1714083 or NZ_CP035385_1_3328157_3326952 or NZ_CP035385_1_4512008_4513222 | -
3-oxoacyl-[acyl-carrier-protein] reductase (n-C12:1) | H+ + NADPH + 3-oxo-cis-dodec-5-enoyl-[acyl-carrier protein] <=> NADP + (R)-3-hydroxy-cis-dodec-5-enoyl-[acyl-carrier protein] | cytosol | 1.1.1.100 | NZ_CP035385_1_1711628_1712359 | -
3-hydroxyacyl-[acyl-carrier-protein] dehydratase (n-C12:1) | (R)-3-hydroxy-cis-dodec-5-enoyl-[acyl-carrier protein] => H2O + trans-3-cis-5-dodecenoyl-[acyl-carrier protein] | cytosol | 4.2.1.59, 4.2.1.58, 4.2.1.60, 4.2.1.61 | NZ_CP035385_1_1605070_1604555 or NZ_CP035385_1_828106_828558 | -
3-oxoacyl-[acyl-carrier-protein] synthase (n-C14:1) | H+ + Malonyl-acyl-carrierprotein- + cis-dodec-5-enoyl-[acyl-carrier protein] => CO2 + ACP + 3-oxo-cis-myristol-7-eoyl-[acyl-carrier protein] | cytosol | 2.3.1.179, 2.3.1.41 | NZ_CP035385_1_1712845_1714083 or NZ_CP035385_1_3328157_3326952 or NZ_CP035385_1_4512008_4513222 | -
3-oxoacyl-[acyl-carrier-protein] reductase (n-C14:1) | H+ + NADPH + 3-oxo-cis-myristol-7-eoyl-[acyl-carrier protein] <=> NADP + (R)-3-hydroxy-cis-myristol-7-eoyl-[acyl-carrier protein] | cytosol | 1.1.1.100 | NZ_CP035385_1_1711628_1712359 | -
3-hydroxyacyl-[acyl-carrier-protein] dehydratase (n-C14:1) | (R)-3-hydroxy-cis-myristol-7-eoyl-[acyl-carrier protein] => H2O + trans-3-cis-7-myristoleoyl-[acyl-carrier protein] | cytosol | 4.2.1.59, 4.2.1.58, 4.2.1.60, 4.2.1.61 | NZ_CP035385_1_1605070_1604555 or NZ_CP035385_1_828106_828558 | -
3-oxoacyl-[acyl-carrier-protein] synthase (n-C16:1) | H+ + Malonyl-acyl-carrierprotein- + Tetradecenoyl-ACP => CO2 + ACP + 3-oxo-cis-palm-9-eoyl-[acyl-carrier protein] | cytosol | 2.3.1.179, 2.3.1.41 | NZ_CP035385_1_1712845_1714083 or NZ_CP035385_1_3328157_3326952 or NZ_CP035385_1_4512008_4513222 | -
3-oxoacyl-[acyl-carrier-protein] reductase (n-C16:1) | H+ + NADPH + 3-oxo-cis-palm-9-eoyl-[acyl-carrier protein] <=> NADP + (R)-3-hydroxy-cis-palm-9-eoyl-[acyl-carrier protein] | cytosol | 1.1.1.100 | NZ_CP035385_1_1711628_1712359 | -
3-hydroxyacyl-[acyl-carrier-protein] dehydratase (n-C16:1) | (R)-3-hydroxy-cis-palm-9-eoyl-[acyl-carrier protein] => H2O + trans-3-cis-9-palmitoleoyl-[acyl-carrier protein] | cytosol | 4.2.1.59, 4.2.1.58, 4.2.1.60, 4.2.1.61 | NZ_CP035385_1_1605070_1604555 or NZ_CP035385_1_828106_828558 | -
3-oxoacyl-[acyl-carrier-protein] synthase (n-C18:1) | H+ + Malonyl-acyl-carrierprotein- + Hexadecenoyl-ACP => CO2 + ACP + 3-oxo-cis-vacc-11-enoyl-[acyl-carrier protein] | cytosol | 2.3.1.179, 2.3.1.41 | NZ_CP035385_1_1712845_1714083 or NZ_CP035385_1_3328157_3326952 or NZ_CP035385_1_4512008_4513222 | -
3-oxoacyl-[acyl-carrier-protein] reductase (n-C18:1) | H+ + NADPH + 3-oxo-cis-vacc-11-enoyl-[acyl-carrier protein] <=> NADP + (R)-3-hydroxy-cis-vacc-11-enoyl-[acyl-carrier protein] | cytosol | 1.1.1.100 | NZ_CP035385_1_1711628_1712359 | -
3-hydroxyacyl-[acyl-carrier-protein] dehydratase (n-C18:1) | (R)-3-hydroxy-cis-vacc-11-enoyl-[acyl-carrier protein] => H2O + trans-3-cis-11-vacceoyl-[acyl-carrier protein] | cytosol | 4.2.1.59, 4.2.1.58, 4.2.1.60, 4.2.1.61 | NZ_CP035385_1_1605070_1604555 or NZ_CP035385_1_828106_828558 | -
fatty-acyl-ACP hydrolase | H2O + Decanoyl-ACP => H+ + ACP + Decanoate | cytosol | 3.1.2.14 | NZ_CP035385_1_1106797_1106177 | -
fatty-acid--CoA ligase (decanoate), peroxisomal | ATP + CoA + Decanoate => PPi + H+ + AMP + Decanoyl-CoA | cytosol | 6.2.1.3 | - | -
fatty-acyl-ACP hydrolase | H2O + Myristoyl-ACP => H+ + ACP + Myristic acid | cytosol | 3.1.2.14 | NZ_CP035385_1_1106797_1106177 | -
acyl-coenzyme A ligase | ATP + CoA + Myristic acid => PPi + H+ + AMP + Myristoyl-CoA | cytosol | 6.2.1.3 | - | -
fatty-acid-CoA ligase (decanoate transport via vectoral Co-A coupling) | ATP [cytosol] + CoA [cytosol] + H+ [extracellular space] + Decanoate [extracellular space] => PPi [cytosol] + 2 H+ [cytosol] + AMP [cytosol] + Decanoyl-CoA [cytosol] | several | 6.2.1.3 | - | -
fatty-acid-CoA ligase (dodecanoate transport via vectoral Co-A coupling) | ATP [cytosol] + CoA [cytosol] + H+ [extracellular space] + ddca [extracellular space] => PPi [cytosol] + 2 H+ [cytosol] + AMP [cytosol] + Lauroyl-CoA [cytosol] | several | 6.2.1.3 | - | -
fatty-acid-CoA ligase (tetradecanoate transport via vectoral Co-A coupling) | ATP [cytosol] + CoA [cytosol] + H+ [extracellular space] + Myristic acid [extracellular space] => PPi [cytosol] + 2 H+ [cytosol] + AMP [cytosol] + Myristoyl-CoA [cytosol] | several | 6.2.1.3 | - | -
fatty-acid-CoA ligase (tetradecenoate transport via vectoral Co-A coupling) | ATP [cytosol] + CoA [cytosol] + H+ [extracellular space] + tetradecenoate [extracellular space] => PPi [cytosol] + H+ [cytosol] + AMP [cytosol] + Tetradecenoyl-CoA [cytosol] | several | 6.2.1.3 | - | -
fatty-acid-CoA ligase (hexadecanoate transport via vectoral Co-A coupling) | ATP [cytosol] + CoA [cytosol] + H+ [extracellular space] + Palmitate [extracellular space] => PPi [cytosol] + 2 H+ [cytosol] + AMP [cytosol] + Palmitoyl-CoA [cytosol] | several | 6.2.1.3 | - | -
fatty-acid-CoA ligase (hexadecenoate transport via vectoral Co-A coupling) | ATP [cytosol] + CoA [cytosol] + H+ [extracellular space] + hexadecenoate [extracellular space] => PPi [cytosol] + H+ [cytosol] + AMP [cytosol] + Hexadecenoyl-CoA [cytosol] | several | 6.2.1.3 | - | -
fatty-acid-CoA ligase (octadecanoate transport via vectoral Co-A coupling) | ATP [cytosol] + CoA [cytosol] + H+ [extracellular space] + ocdca [extracellular space] => PPi [cytosol] + 2 H+ [cytosol] + AMP [cytosol] + strcoa [cytosol] | several | 6.2.1.3 | - | -
fatty-acid-CoA ligase (octadecenoate transport via vectoral Co-A coupling) | ATP [cytosol] + CoA [cytosol] + H+ [extracellular space] + octadecenoate [extracellular space] => PPi [cytosol] + H+ [cytosol] + AMP [cytosol] + Octadecenoyl-CoA [cytosol] | several | 6.2.1.3 | - | -
fatty-acid-CoA ligase (hexanoate transport via vectoral Co-A coupling) | ATP [cytosol] + CoA [cytosol] + H+ [extracellular space] + Hexanoate [extracellular space] => PPi [cytosol] + 2 H+ [cytosol] + AMP [cytosol] + Hexanoyl-CoA [cytosol] | several | 6.2.1.3 | - | -
fatty-acid-CoA ligase (octanoate transport via vectoral Co-A coupling) | ATP [cytosol] + CoA [cytosol] + H+ [extracellular space] + octanoate [extracellular space] => PPi [cytosol] + 2 H+ [cytosol] + AMP [cytosol] + Octanoyl-CoA [cytosol] | several | 6.2.1.3 | - | -
fatty-acid--CoA ligase (octadecynoate) | ATP + CoA + octadecynoate => PPi + AMP + Octadecynoyl-CoA | cytosol | 6.2.1.3 | - | -
fatty-acyl-ACP hydrolase | H2O + Octadecanoyl-ACP => H+ + ACP + ocdca | cytosol | 3.1.2.14 | NZ_CP035385_1_1106797_1106177 | -
acyl-coenzyme A ligase | ATP + CoA + ocdca => PPi + H+ + AMP + strcoa | cytosol | 6.2.1.3 | - | -
fatty-acid--CoA ligase (Iso-C16:1) | ATP + CoA + Fatty acid (Iso-C16:1) <=> PPi + H+ + AMP + Iso-C16:1 CoA | cytosol | 6.2.1.3 | - | -
fatty-acid--CoA ligase (anteiso-C17:1) | ATP + CoA + Fatty acid (Anteiso-C17:1) <=> PPi + H+ + AMP + Anteiso-C17:1 CoA | cytosol | 6.2.1.3 | - | -
fatty-acid--CoA ligase (Iso-C17:1) | ATP + CoA + Fatty acid (Iso-C17:1) <=> PPi + H+ + AMP + Iso-C17:1 CoA | cytosol | 6.2.1.3 | - | -
fatty-acid--CoA ligase (Iso-C14:0) | ATP + CoA + fa1 => PPi + AMP + Iso-C14:0 CoA | cytosol | 6.2.1.3 | - | -
fatty-acid--CoA ligase (anteiso-C15:0) | ATP + CoA + fa4 => PPi + AMP + Anteiso-C15:0 CoA | cytosol | 6.2.1.3 | - | -
fatty-acid--CoA ligase (Iso-C15:0) | ATP + CoA + fa3 => PPi + AMP + Iso-C15:0 CoA | cytosol | 6.2.1.3 | - | -
fatty-acid--CoA ligase (Iso-C16:0) | ATP + CoA + fa6 => PPi + AMP + Iso-C16:0 CoA | cytosol | 6.2.1.3 | - | -
fatty-acid--CoA ligase (Iso-C17:0) | ATP + CoA + fa11 => PPi + AMP + Iso-C17:0 CoA | cytosol | 6.2.1.3 | - | -
acyl coa transferase (c18:1(c9)) | ATP + CoA + Oleate => PPi + H+ + AMP + cis-octadec-9-enoyl-coa | cytosol | 6.2.1.3 | - | -
b-ketoacyl synthetase (Iso-C14:0) | 12 H+ + 8 NADPH + 4 Malonyl-acyl-carrierprotein- + Iso-C6:0 ACP => 4 H2O + 4 CO2 + 8 NADP + 4 ACP + Iso-C14:0 ACP | cytosol | 2.3.1.179, 2.3.1.41 | NZ_CP035385_1_1712845_1714083 or NZ_CP035385_1_3328157_3326952 or NZ_CP035385_1_4512008_4513222 | -
b-ketoacyl synthetase (Iso-C15:0) | 12 H+ + 8 NADPH + 4 Malonyl-acyl-carrierprotein- + Iso-C7:0 ACP => 4 H2O + 4 CO2 + 8 NADP + 4 ACP + iso-C15:0 ACP | cytosol | 2.3.1.179, 2.3.1.41 | NZ_CP035385_1_1712845_1714083 or NZ_CP035385_1_3328157_3326952 or NZ_CP035385_1_4512008_4513222 | -
b-ketoacyl synthetase (C15:0) | 15 H+ + 10 NADPH + 5 Malonyl-acyl-carrierprotein- + Fatty Acid (n-C5:0 ACP) => 5 H2O + 5 CO2 + 10 NADP + 5 ACP + pentadecanoyl-ACP (n-C15:0ACP) | cytosol | 2.3.1.179, 2.3.1.41 | NZ_CP035385_1_1712845_1714083 or NZ_CP035385_1_3328157_3326952 or NZ_CP035385_1_4512008_4513222 | -
b-ketoacyl synthetase (Iso-C16:0) | 15 H+ + 10 NADPH + 5 Malonyl-acyl-carrierprotein- + Iso-C6:0 ACP => 5 H2O + 5 CO2 + 10 NADP + 5 ACP + Iso-C16:0 ACP | cytosol | 2.3.1.179, 2.3.1.41 | NZ_CP035385_1_1712845_1714083 or NZ_CP035385_1_3328157_3326952 or NZ_CP035385_1_4512008_4513222 | -
b-ketoacyl synthetase (C17:0) | 18 H+ + 12 NADPH + 6 Malonyl-acyl-carrierprotein- + Fatty Acid (n-C5:0 ACP) => 6 H2O + 6 CO2 + 12 NADP + 6 ACP + heptadecanoyl-ACP (n-C17:0ACP) | cytosol | 2.3.1.179, 2.3.1.41 | NZ_CP035385_1_1712845_1714083 or NZ_CP035385_1_3328157_3326952 or NZ_CP035385_1_4512008_4513222 | -
RXN-9548 | H2O + Stearoyl-[acyl-carrier protein] => H+ + ACP + ocdca | cytosol | 3.1.2.14 | NZ_CP035385_1_1106797_1106177 | -

Genes: NZ_CP035385_1_1605070_1604555, NZ_CP035385_1_828106_828558, NZ_CP035385_1_2785004_2783322, NZ_CP035385_1_1711628_1712359, NZ_CP035385_1_1709717_1710667, NZ_CP035385_1_1712845_1714083, NZ_CP035385_1_3328157_3326952, NZ_CP035385_1_4512008_4513222, NZ_CP035385_1_2596320_2597096, NZ_CP035385_1_1099935_1097443, NZ_CP035385_1_1106797_1106177

Subsystem: PWY-8279